Organism: Homo sapiens

Associated metabolites:
DG(22:0/22:0/0:0); DG(22:0/22:1(13Z)/0:0); DG(22:0/22:2(13Z,16Z)/0:0); DG(22:0/22:4(7Z,10Z,13Z,16Z)/0:0); DG(22:0/22:5(4Z,7Z,10Z,13Z,16Z)/0:0); DG(22:0/22:5(7Z,10Z,13Z,16Z,19Z)/0:0); DG(22:0/22:6(4Z,7Z,10Z,13Z,16Z,19Z)/0:0); DG(22:0/24:0/0:0); DG(22:0/24:1(15Z)/0:0); DG(22:1(13Z)/14:0/0:0); DG(22:1(13Z)/14:1(9Z)/0:0); DG(22:1(13Z)/15:0/0:0); DG(22:1(13Z)/16:0/0:0); DG(22:1(13Z)/16:1(9Z)/0:0); DG(22:1(13Z)/18:0/0:0); DG(22:1(13Z)/18:1(11Z)/0:0); DG(22:1(13Z)/18:1(9Z)/0:0); DG(22:1(13Z)/18:2(9Z,12Z)/0:0); DG(22:1(13Z)/18:3(6Z,9Z,12Z)/0:0); DG(22:1(13Z)/18:3(9Z,12Z,15Z)/0:0); DG(22:1(13Z)/18:4(6Z,9Z,12Z,15Z)/0:0); DG(22:1(13Z)/20:0/0:0); DG(22:1(13Z)/20:1(11Z)/0:0); DG(22:1(13Z)/20:2(11Z,14Z)/0:0); DG(22:1(13Z)/20:3(5Z,8Z,11Z)/0:0); DG(22:1(13Z)/20:3(8Z,11Z,14Z)/0:0); DG(22:1(13Z)/20:4(5Z,8Z,11Z,14Z)/0:0); DG(22:1(13Z)/20:4(8Z,11Z,14Z,17Z)/0:0); DG(22:1(13Z)/20:5(5Z,8Z,11Z,14Z,17Z)/0:0); DG(22:1(13Z)/22:0/0:0); DG(22:1(13Z)/22:1(13Z)/0:0); DG(22:1(13Z)/22:2(13Z,16Z)/0:0); DG(22:1(13Z)/22:4(7Z,10Z,13Z,16Z)/0:0); DG(22:1(13Z)/22:5(4Z,7Z,10Z,13Z,16Z)/0:0); DG(22:1(13Z)/22:5(7Z,10Z,13Z,16Z,19Z)/0:0); DG(22:1(13Z)/22:6(4Z,7Z,10Z,13Z,16Z,19Z)/0:0); DG(22:1(13Z)/24:0/0:0); DG(22:1(13Z)/24:1(15Z)/0:0); DG(22:2(13Z,16Z)/14:0/0:0); DG(22:2(13Z,16Z)/14:1(9Z)/0:0); DG(22:2(13Z,16Z)/15:0/0:0); DG(22:2(13Z,16Z)/16:0/0:0); DG(22:2(13Z,16Z)/16:1(9Z)/0:0); DG(22:2(13Z,16Z)/18:0/0:0); DG(22:2(13Z,16Z)/18:1(11Z)/0:0); DG(22:2(13Z,16Z)/18:1(9Z)/0:0); DG(22:2(13Z,16Z)/18:2(9Z,12Z)/0:0); DG(22:2(13Z,16Z)/18:3(6Z,9Z,12Z)/0:0); DG(22:2(13Z,16Z)/18:3(9Z,12Z,15Z)/0:0); DG(22:2(13Z,16Z)/18:4(6Z,9Z,12Z,15Z)/0:0); DG(22:2(13Z,16Z)/20:0/0:0); DG(22:2(13Z,16Z)/20:1(11Z)/0:0); DG(22:2(13Z,16Z)/20:2(11Z,14Z)/0:0); DG(22:2(13Z,16Z)/20:3(5Z,8Z,11Z)/0:0); DG(22:2(13Z,16Z)/20:3(8Z,11Z,14Z)/0:0); DG(22:2(13Z,16Z)/20:4(5Z,8Z,11Z,14Z)/0:0); DG(22:2(13Z,16Z)/20:4(8Z,11Z,14Z,17Z)/0:0); DG(22:2(13Z,16Z)/20:5(5Z,8Z,11Z,14Z,17Z)/0:0); DG(22:2(13Z,16Z)/22:0/0:0); DG(22:2(13Z,16Z)/22:1(13Z)/0:0); DG(22:2(13Z,16Z)/22:2(13Z,16Z)/0:0); DG(22:2(13Z,16Z)/22:4(7Z,10Z,13Z,16Z)/0:0); DG(22:2(13Z,16Z)/22:5(4Z,7Z,10Z,13Z,16Z)/0:0); DG(22:2(13Z,16Z)/22:5(7Z,10Z,13Z,16Z,19Z)/0:0); DG(22:2(13Z,16Z)/22:6(4Z,7Z,10Z,13Z,16Z,19Z)/0:0); DG(22:2(13Z,16Z)/24:0/0:0); DG(22:2(13Z,16Z)/24:1(15Z)/0:0); DG(22:4(7Z,10Z,13Z,16Z)/14:0/0:0); DG(22:4(7Z,10Z,13Z,16Z)/14:1(9Z)/0:0); DG(22:4(7Z,10Z,13Z,16Z)/15:0/0:0); DG(22:4(7Z,10Z,13Z,16Z)/16:0/0:0); DG(22:4(7Z,10Z,13Z,16Z)/16:1(9Z)/0:0); DG(22:4(7Z,10Z,13Z,16Z)/18:0/0:0); DG(22:4(7Z,10Z,13Z,16Z)/18:1(11Z)/0:0); DG(22:4(7Z,10Z,13Z,16Z)/18:1(9Z)/0:0); DG(22:4(7Z,10Z,13Z,16Z)/18:2(9Z,12Z)/0:0); DG(22:4(7Z,10Z,13Z,16Z)/18:3(6Z,9Z,12Z)/0:0); DG(22:4(7Z,10Z,13Z,16Z)/18:3(9Z,12Z,15Z)/0:0); DG(22:4(7Z,10Z,13Z,16Z)/18:4(6Z,9Z,12Z,15Z)/0:0); DG(22:4(7Z,10Z,13Z,16Z)/20:0/0:0); DG(22:4(7Z,10Z,13Z,16Z)/20:1(11Z)/0:0); DG(22:4(7Z,10Z,13Z,16Z)/20:2(11Z,14Z)/0:0); DG(22:4(7Z,10Z,13Z,16Z)/20:3(5Z,8Z,11Z)/0:0); DG(22:4(7Z,10Z,13Z,16Z)/20:3(8Z,11Z,14Z)/0:0); DG(22:4(7Z,10Z,13Z,16Z)/20:4(5Z,8Z,11Z,14Z)/0:0); DG(22:4(7Z,10Z,13Z,16Z)/20:4(8Z,11Z,14Z,17Z)/0:0); DG(22:4(7Z,10Z,13Z,16Z)/20:5(5Z,8Z,11Z,14Z,17Z)/0:0); DG(22:4(7Z,10Z,13Z,16Z)/22:0/0:0); DG(22:4(7Z,10Z,13Z,16Z)/22:1(13Z)/0:0); DG(22:4(7Z,10Z,13Z,16Z)/22:2(13Z,16Z)/0:0); DG(22:4(7Z,10Z,13Z,16Z)/22:4(7Z,10Z,13Z,16Z)/0:0); DG(22:4(7Z,10Z,13Z,16Z)/22:5(4Z,7Z,10Z,13Z,16Z)/0:0); DG(22:4(7Z,10Z,13Z,16Z)/22:5(7Z,10Z,13Z,16Z,19Z)/0:0); DG(22:4(7Z,10Z,13Z,16Z)/22:6(4Z,7Z,10Z,13Z,16Z,19Z)/0:0); DG(22:4(7Z,10Z,13Z,16Z)/24:0/0:0); DG(22:4(7Z,10Z,13Z,16Z)/24:1(15Z)/0:0); DG(22:5(4Z,7Z,10Z,13Z,16Z)/14:0/0:0); DG(22:5(4Z,7Z,10Z,13Z,16Z)/14:1(9Z)/0:0); DG(22:5(4Z,7Z,10Z,13Z,16Z)/15:0/0:0); DG(22:5(4Z,7Z,10Z,13Z,16Z)/16:0/0:0); DG(22:5(4Z,7Z,10Z,13Z,16Z)/16:1(9Z)/0:0); DG(22:5(4Z,7Z,10Z,13Z,16Z)/18:0/0:0); DG(22:5(4Z,7Z,10Z,13Z,16Z)/18:1(11Z)/0:0); DG(22:5(4Z,7Z,10Z,13Z,16Z)/18:1(9Z)/0:0); DG(22:5(4Z,7Z,10Z,13Z,16Z)/18:2(9Z,12Z)/0:0); DG(22:5(4Z,7Z,10Z,13Z,16Z)/18:3(6Z,9Z,12Z)/0:0); DG(22:5(4Z,7Z,10Z,13Z,16Z)/18:3(9Z,12Z,15Z)/0:0); DG(22:5(4Z,7Z,10Z,13Z,16Z)/18:4(6Z,9Z,12Z,15Z)/0:0); DG(22:5(4Z,7Z,10Z,13Z,16Z)/20:0/0:0); DG(22:5(4Z,7Z,10Z,13Z,16Z)/20:1(11Z)/0:0); DG(22:5(4Z,7Z,10Z,13Z,16Z)/20:2(11Z,14Z)/0:0); DG(22:5(4Z,7Z,10Z,13Z,16Z)/20:3(5Z,8Z,11Z)/0:0); DG(22:5(4Z,7Z,10Z,13Z,16Z)/20:3(8Z,11Z,14Z)/0:0); DG(22:5(4Z,7Z,10Z,13Z,16Z)/20:4(5Z,8Z,11Z,14Z)/0:0); DG(22:5(4Z,7Z,10Z,13Z,16Z)/20:4(8Z,11Z,14Z,17Z)/0:0); DG(22:5(4Z,7Z,10Z,13Z,16Z)/20:5(5Z,8Z,11Z,14Z,17Z)/0:0); DG(22:5(4Z,7Z,10Z,13Z,16Z)/22:0/0:0); DG(22:5(4Z,7Z,10Z,13Z,16Z)/22:1(13Z)/0:0); DG(22:5(4Z,7Z,10Z,13Z,16Z)/22:2(13Z,16Z)/0:0); DG(22:5(4Z,7Z,10Z,13Z,16Z)/22:4(7Z,10Z,13Z,16Z)/0:0); DG(22:5(4Z,7Z,10Z,13Z,16Z)/22:5(4Z,7Z,10Z,13Z,16Z)/0:0); DG(22:5(4Z,7Z,10Z,13Z,16Z)/22:5(7Z,10Z,13Z,16Z,19Z)/0:0); DG(22:5(4Z,7Z,10Z,13Z,16Z)/22:6(4Z,7Z,10Z,13Z,16Z,19Z)/0:0); DG(22:5(4Z,7Z,10Z,13Z,16Z)/24:0/0:0); DG(22:5(4Z,7Z,10Z,13Z,16Z)/24:1(15Z)/0:0); DG(22:5(7Z,10Z,13Z,16Z,19Z)/14:0/0:0); DG(22:5(7Z,10Z,13Z,16Z,19Z)/14:1(9Z)/0:0); DG(22:5(7Z,10Z,13Z,16Z,19Z)/15:0/0:0); DG(22:5(7Z,10Z,13Z,16Z,19Z)/16:0/0:0); DG(22:5(7Z,10Z,13Z,16Z,19Z)/16:1(9Z)/0:0); DG(22:5(7Z,10Z,13Z,16Z,19Z)/18:0/0:0); DG(22:5(7Z,10Z,13Z,16Z,19Z)/18:1(11Z)/0:0); DG(22:5(7Z,10Z,13Z,16Z,19Z)/18:1(9Z)/0:0); DG(22:5(7Z,10Z,13Z,16Z,19Z)/18:2(9Z,12Z)/0:0); DG(22:5(7Z,10Z,13Z,16Z,19Z)/18:3(6Z,9Z,12Z)/0:0); DG(22:5(7Z,10Z,13Z,16Z,19Z)/18:3(9Z,12Z,15Z)/0:0); DG(22:5(7Z,10Z,13Z,16Z,19Z)/18:4(6Z,9Z,12Z,15Z)/0:0); DG(22:5(7Z,10Z,13Z,16Z,19Z)/20:0/0:0); DG(22:5(7Z,10Z,13Z,16Z,19Z)/20:1(11Z)/0:0); DG(22:5(7Z,10Z,13Z,16Z,19Z)/20:2(11Z,14Z)/0:0); DG(22:5(7Z,10Z,13Z,16Z,19Z)/20:3(5Z,8Z,11Z)/0:0); DG(22:5(7Z,10Z,13Z,16Z,19Z)/20:3(8Z,11Z,14Z)/0:0); DG(22:5(7Z,10Z,13Z,16Z,19Z)/20:4(5Z,8Z,11Z,14Z)/0:0); DG(22:5(7Z,10Z,13Z,16Z,19Z)/20:4(8Z,11Z,14Z,17Z)/0:0); DG(22:5(7Z,10Z,13Z,16Z,19Z)/20:5(5Z,8Z,11Z,14Z,17Z)/0:0); DG(22:5(7Z,10Z,13Z,16Z,19Z)/22:0/0:0); DG(22:5(7Z,10Z,13Z,16Z,19Z)/22:1(13Z)/0:0); DG(22:5(7Z,10Z,13Z,16Z,19Z)/22:2(13Z,16Z)/0:0); DG(22:5(7Z,10Z,13Z,16Z,19Z)/22:4(7Z,10Z,13Z,16Z)/0:0); DG(22:5(7Z,10Z,13Z,16Z,19Z)/22:5(4Z,7Z,10Z,13Z,16Z)/0:0); DG(22:5(7Z,10Z,13Z,16Z,19Z)/22:5(7Z,10Z,13Z,16Z,19Z)/0:0); DG(22:5(7Z,10Z,13Z,16Z,19Z)/22:6(4Z,7Z,10Z,13Z,16Z,19Z)/0:0); DG(22:5(7Z,10Z,13Z,16Z,19Z)/24:0/0:0); DG(22:5(7Z,10Z,13Z,16Z,19Z)/24:1(15Z)/0:0); DG(22:6(4Z,7Z,10Z,13Z,16Z,19Z)/14:0/0:0); DG(22:6(4Z,7Z,10Z,13Z,16Z,19Z)/14:1(9Z)/0:0); DG(22:6(4Z,7Z,10Z,13Z,16Z,19Z)/15:0/0:0); DG(22:6(4Z,7Z,10Z,13Z,16Z,19Z)/16:0/0:0); DG(22:6(4Z,7Z,10Z,13Z,16Z,19Z)/16:1(9Z)/0:0); DG(22:6(4Z,7Z,10Z,13Z,16Z,19Z)/18:0/0:0); DG(22:6(4Z,7Z,10Z,13Z,16Z,19Z)/18:1(11Z)/0:0); DG(22:6(4Z,7Z,10Z,13Z,16Z,19Z)/18:1(9Z)/0:0); DG(22:6(4Z,7Z,10Z,13Z,16Z,19Z)/18:2(9Z,12Z)/0:0); DG(22:6(4Z,7Z,10Z,13Z,16Z,19Z)/18:3(6Z,9Z,12Z)/0:0); DG(22:6(4Z,7Z,10Z,13Z,16Z,19Z)/18:3(9Z,12Z,15Z)/0:0); DG(22:6(4Z,7Z,10Z,13Z,16Z,19Z)/18:4(6Z,9Z,12Z,15Z)/0:0); DG(22:6(4Z,7Z,10Z,13Z,16Z,19Z)/20:0/0:0); DG(22:6(4Z,7Z,10Z,13Z,16Z,19Z)/20:1(11Z)/0:0); DG(22:6(4Z,7Z,10Z,13Z,16Z,19Z)/20:2(11Z,14Z)/0:0); DG(22:6(4Z,7Z,10Z,13Z,16Z,19Z)/20:3(5Z,8Z,11Z)/0:0); DG(22:6(4Z,7Z,10Z,13Z,16Z,19Z)/20:3(8Z,11Z,14Z)/0:0); DG(22:6(4Z,7Z,10Z,13Z,16Z,19Z)/20:4(5Z,8Z,11Z,14Z)/0:0); DG(22:6(4Z,7Z,10Z,13Z,16Z,19Z)/20:4(8Z,11Z,14Z,17Z)/0:0); DG(22:6(4Z,7Z,10Z,13Z,16Z,19Z)/20:5(5Z,8Z,11Z,14Z,17Z)/0:0); DG(22:6(4Z,7Z,10Z,13Z,16Z,19Z)/22:0/0:0); DG(22:6(4Z,7Z,10Z,13Z,16Z,19Z)/22:1(13Z)/0:0); DG(22:6(4Z,7Z,10Z,13Z,16Z,19Z)/22:2(13Z,16Z)/0:0); DG(22:6(4Z,7Z,10Z,13Z,16Z,19Z)/22:4(7Z,10Z,13Z,16Z)/0:0); DG(22:6(4Z,7Z,10Z,13Z,16Z,19Z)/22:5(4Z,7Z,10Z,13Z,16Z)/0:0); DG(22:6(4Z,7Z,10Z,13Z,16Z,19Z)/22:5(7Z,10Z,13Z,16Z,19Z)/0:0); DG(22:6(4Z,7Z,10Z,13Z,16Z,19Z)/22:6(4Z,7Z,10Z,13Z,16Z,19Z)/0:0); DG(22:6(4Z,7Z,10Z,13Z,16Z,19Z)/24:0/0:0); DG(22:6(4Z,7Z,10Z,13Z,16Z,19Z)/24:1(15Z)/0:0); DG(24:0/14:0/0:0); DG(24:0/14:1(9Z)/0:0); DG(24:0/15:0/0:0); DG(24:0/16:0/0:0); DG(24:0/16:1(9Z)/0:0); DG(24:0/18:0/0:0); DG(24:0/18:1(11Z)/0:0); DG(24:0/18:1(9Z)/0:0); DG(24:0/18:2(9Z,12Z)/0:0); DG(24:0/18:3(6Z,9Z,12Z)/0:0); DG(24:0/18:3(9Z,12Z,15Z)/0:0); DG(24:0/18:4(6Z,9Z,12Z,15Z)/0:0); DG(24:0/20:0/0:0); DG(24:0/20:1(11Z)/0:0); DG(24:0/20:2(11Z,14Z)/0:0); DG(24:0/20:3(5Z,8Z,11Z)/0:0); DG(24:0/20:3(8Z,11Z,14Z)/0:0); DG(24:0/20:4(5Z,8Z,11Z,14Z)/0:0); DG(24:0/20:4(8Z,11Z,14Z,17Z)/0:0); DG(24:0/20:5(5Z,8Z,11Z,14Z,17Z)/0:0); DG(24:0/22:0/0:0); DG(24:0/22:1(13Z)/0:0); DG(24:0/22:2(13Z,16Z)/0:0); DG(24:0/22:4(7Z,10Z,13Z,16Z)/0:0); DG(24:0/22:5(4Z,7Z,10Z,13Z,16Z)/0:0); DG(24:0/22:5(7Z,10Z,13Z,16Z,19Z)/0:0); DG(24:0/22:6(4Z,7Z,10Z,13Z,16Z,19Z)/0:0); DG(24:0/24:0/0:0); DG(24:0/24:1(15Z)/0:0); DG(24:1(15Z)/14:0/0:0); DG(24:1(15Z)/14:1(9Z)/0:0); DG(24:1(15Z)/15:0/0:0); DG(24:1(15Z)/16:0/0:0); DG(24:1(15Z)/16:1(9Z)/0:0); DG(24:1(15Z)/18:0/0:0); DG(24:1(15Z)/18:1(11Z)/0:0); DG(24:1(15Z)/18:1(9Z)/0:0); DG(24:1(15Z)/18:2(9Z,12Z)/0:0); DG(24:1(15Z)/18:3(6Z,9Z,12Z)/0:0); DG(24:1(15Z)/18:3(9Z,12Z,15Z)/0:0); DG(24:1(15Z)/18:4(6Z,9Z,12Z,15Z)/0:0); DG(24:1(15Z)/20:0/0:0); DG(24:1(15Z)/20:1(11Z)/0:0); DG(24:1(15Z)/20:2(11Z,14Z)/0:0); DG(24:1(15Z)/20:3(5Z,8Z,11Z)/0:0); DG(24:1(15Z)/20:3(8Z,11Z,14Z)/0:0); DG(24:1(15Z)/20:4(5Z,8Z,11Z,14Z)/0:0); DG(24:1(15Z)/20:4(8Z,11Z,14Z,17Z)/0:0); DG(24:1(15Z)/20:5(5Z,8Z,11Z,14Z,17Z)/0:0); DG(24:1(15Z)/22:0/0:0); DG(24:1(15Z)/22:1(13Z)/0:0); DG(24:1(15Z)/22:2(13Z,16Z)/0:0); DG(24:1(15Z)/22:4(7Z,10Z,13Z,16Z)/0:0); DG(24:1(15Z)/22:5(4Z,7Z,10Z,13Z,16Z)/0:0); DG(24:1(15Z)/22:5(7Z,10Z,13Z,16Z,19Z)/0:0); DG(24:1(15Z)/22:6(4Z,7Z,10Z,13Z,16Z,19Z)/0:0); DG(24:1(15Z)/24:0/0:0); DG(24:1(15Z)/24:1(15Z)/0:0); Calcium; DG(O-16:0/18:0/0:0) (PMID 12486725); DG(O-18:0/2:0/0:0); DG(14:0/0:0/14:0); DG(14:0/0:0/15:0); DG(14:0/0:0/16:0); DG(14:0/0:0/18:0); DG(14:0/0:0/20:0); DG(14:0/0:0/22:0); DG(14:0/0:0/24:0); DG(14:0/0:0/14:1n5); DG(14:0/0:0/16:1n7); DG(14:0/0:0/18:1n7); DG(14:0/0:0/18:1n9); DG(14:0/0:0/20:1n9); DG(14:0/0:0/20:3n9); DG(14:0/0:0/22:1n9); DG(14:0/0:0/24:1n9); DG(14:0/0:0/18:2n6); DG(14:0/0:0/18:3n6); DG(14:0/0:0/20:2n6); DG(14:0/0:0/20:3n6); DG(14:0/0:0/20:4n6); DG(14:0/0:0/22:2n6); DG(14:0/0:0/22:4n6); DG(14:0/0:0/22:5n6); DG(14:0/0:0/18:3n3); DG(14:0/0:0/18:4n3); DG(14:0/0:0/20:4n3); DG(14:0/0:0/20:5n3); DG(14:0/0:0/22:5n3); DG(14:0/0:0/22:6n3); DG(15:0/0:0/15:0); DG(15:0/0:0/16:0); DG(15:0/0:0/18:0); DG(15:0/0:0/20:0); DG(15:0/0:0/22:0); DG(15:0/0:0/24:0); DG(15:0/0:0/14:1n5); DG(15:0/0:0/16:1n7); DG(15:0/0:0/18:1n7); DG(15:0/0:0/18:1n9); DG(15:0/0:0/20:1n9); DG(15:0/0:0/20:3n9); DG(15:0/0:0/22:1n9); DG(15:0/0:0/24:1n9); DG(15:0/0:0/18:2n6); DG(15:0/0:0/18:3n6); DG(15:0/0:0/20:2n6); DG(15:0/0:0/20:3n6); DG(15:0/0:0/20:4n6); DG(15:0/0:0/22:2n6); DG(15:0/0:0/22:4n6); DG(15:0/0:0/22:5n6); DG(15:0/0:0/18:3n3); DG(15:0/0:0/18:4n3); DG(15:0/0:0/20:4n3); DG(15:0/0:0/20:5n3); DG(15:0/0:0/22:5n3); DG(15:0/0:0/22:6n3); DG(16:0/0:0/18:0); DG(16:0/0:0/20:0); DG(16:0/0:0/22:0); DG(16:0/0:0/24:0); DG(16:0/0:0/14:1n5); DG(16:0/0:0/16:1n7); DG(16:0/0:0/18:1n7); DG(16:0/0:0/18:1n9); DG(16:0/0:0/20:1n9); DG(16:0/0:0/20:3n9); DG(16:0/0:0/22:1n9); DG(16:0/0:0/24:1n9); DG(16:0/0:0/18:2n6); DG(16:0/0:0/18:3n6); DG(16:0/0:0/20:2n6); DG(16:0/0:0/20:3n6); DG(16:0/0:0/20:4n6); DG(16:0/0:0/22:2n6); DG(16:0/0:0/22:4n6); DG(16:0/0:0/22:5n6); DG(16:0/0:0/18:3n3); DG(16:0/0:0/18:4n3); DG(16:0/0:0/20:4n3); DG(16:0/0:0/20:5n3); DG(16:0/0:0/22:5n3); DG(16:0/0:0/22:6n3); DG(18:0/0:0/18:0); DG(18:0/0:0/20:0); DG(18:0/0:0/22:0); DG(18:0/0:0/24:0); DG(18:0/0:0/14:1n5); DG(18:0/0:0/16:1n7); DG(18:0/0:0/18:1n7); DG(18:0/0:0/18:1n9); DG(18:0/0:0/20:1n9); DG(18:0/0:0/20:3n9); DG(18:0/0:0/22:1n9); DG(18:0/0:0/24:1n9); DG(18:0/0:0/18:2n6); DG(18:0/0:0/18:3n6); DG(18:0/0:0/20:2n6); DG(18:0/0:0/20:3n6); DG(18:0/0:0/20:4n6); DG(18:0/0:0/22:2n6); DG(18:0/0:0/22:4n6); DG(18:0/0:0/22:5n6); DG(18:0/0:0/18:3n3); DG(18:0/0:0/18:4n3); DG(18:0/0:0/20:4n3); DG(18:0/0:0/20:5n3); DG(18:0/0:0/22:5n3); DG(18:0/0:0/22:6n3); DG(20:0/0:0/20:0); DG(20:0/0:0/22:0); DG(20:0/0:0/24:0); DG(20:0/0:0/14:1n5); DG(20:0/0:0/16:1n7); DG(20:0/0:0/18:1n7); DG(20:0/0:0/18:1n9); DG(20:0/0:0/20:1n9); DG(20:0/0:0/20:3n9); DG(20:0/0:0/22:1n9); DG(20:0/0:0/24:1n9); DG(20:0/0:0/18:2n6); DG(20:0/0:0/18:3n6); DG(20:0/0:0/20:2n6); DG(20:0/0:0/20:3n6); DG(20:0/0:0/20:4n6); DG(20:0/0:0/22:2n6); DG(20:0/0:0/22:4n6); DG(20:0/0:0/22:5n6); DG(20:0/0:0/18:3n3); DG(20:0/0:0/18:4n3); DG(20:0/0:0/20:4n3); DG(20:0/0:0/20:5n3); DG(20:0/0:0/22:5n3); DG(20:0/0:0/22:6n3); DG(22:0/0:0/22:0); DG(22:0/0:0/24:0); DG(22:0/0:0/14:1n5); DG(22:0/0:0/16:1n7); DG(22:0/0:0/18:1n7); DG(22:0/0:0/18:1n9); DG(22:0/0:0/20:1n9); DG(22:0/0:0/20:3n9); DG(22:0/0:0/22:1n9); DG(22:0/0:0/24:1n9); DG(22:0/0:0/18:2n6); DG(22:0/0:0/18:3n6); DG(22:0/0:0/20:2n6); DG(22:0/0:0/20:3n6); DG(22:0/0:0/20:4n6); DG(22:0/0:0/22:2n6); DG(22:0/0:0/22:4n6); DG(22:0/0:0/22:5n6); DG(22:0/0:0/18:3n3); DG(22:0/0:0/18:4n3); DG(22:0/0:0/20:4n3); DG(22:0/0:0/20:5n3); DG(22:0/0:0/22:5n3); DG(22:0/0:0/22:6n3); DG(24:0/0:0/24:0); DG(24:0/0:0/14:1n5); DG(24:0/0:0/16:1n7); DG(24:0/0:0/18:1n7); DG(24:0/0:0/18:1n9); DG(24:0/0:0/20:1n9); DG(24:0/0:0/20:3n9); DG(24:0/0:0/22:1n9); DG(24:0/0:0/24:1n9); DG(24:0/0:0/18:2n6); DG(24:0/0:0/18:3n6); DG(24:0/0:0/20:2n6); DG(24:0/0:0/20:3n6); DG(24:0/0:0/20:4n6); DG(24:0/0:0/22:2n6); DG(24:0/0:0/22:4n6); DG(24:0/0:0/22:5n6); DG(24:0/0:0/18:3n3); DG(24:0/0:0/18:4n3); DG(24:0/0:0/20:4n3); DG(24:0/0:0/20:5n3); DG(24:0/0:0/22:5n3); DG(24:0/0:0/22:6n3); DG(14:1n5/0:0/14:1n5); DG(14:1n5/0:0/16:1n7); DG(14:1n5/0:0/18:1n7); DG(14:1n5/0:0/18:1n9); DG(14:1n5/0:0/20:1n9); DG(14:1n5/0:0/20:3n9); DG(14:1n5/0:0/22:1n9); DG(14:1n5/0:0/24:1n9); DG(14:1n5/0:0/18:2n6); DG(14:1n5/0:0/18:3n6); DG(14:1n5/0:0/20:2n6); DG(14:1n5/0:0/20:3n6); DG(14:1n5/0:0/20:4n6); DG(14:1n5/0:0/22:2n6); DG(14:1n5/0:0/22:4n6); DG(14:1n5/0:0/22:5n6); DG(14:1n5/0:0/18:3n3); DG(14:1n5/0:0/18:4n3); DG(14:1n5/0:0/20:4n3); DG(14:1n5/0:0/20:5n3); DG(14:1n5/0:0/22:5n3); DG(14:1n5/0:0/22:6n3); DG(16:1n7/0:0/16:1n7); DG(16:1n7/0:0/18:1n7); DG(16:1n7/0:0/18:1n9); DG(16:1n7/0:0/20:1n9); DG(16:1n7/0:0/20:3n9); DG(16:1n7/0:0/22:1n9); DG(16:1n7/0:0/24:1n9); DG(16:1n7/0:0/18:2n6); DG(16:1n7/0:0/18:3n6); DG(16:1n7/0:0/20:2n6); DG(16:1n7/0:0/20:3n6); DG(16:1n7/0:0/20:4n6); DG(16:1n7/0:0/22:2n6); DG(16:1n7/0:0/22:4n6); DG(16:1n7/0:0/22:5n6); DG(16:1n7/0:0/18:3n3); DG(16:1n7/0:0/18:4n3); DG(16:1n7/0:0/20:4n3); DG(16:1n7/0:0/20:5n3); DG(16:1n7/0:0/22:5n3); DG(16:1n7/0:0/22:6n3); DG(18:1n7/0:0/18:1n7); DG(18:1n7/0:0/18:1n9); DG(18:1n7/0:0/20:1n9); DG(18:1n7/0:0/20:3n9); DG(18:1n7/0:0/22:1n9); DG(18:1n7/0:0/24:1n9); DG(18:1n7/0:0/18:2n6); DG(18:1n7/0:0/18:3n6); DG(18:1n7/0:0/20:2n6); DG(18:1n7/0:0/20:3n6); DG(18:1n7/0:0/20:4n6); DG(18:1n7/0:0/22:2n6); DG(18:1n7/0:0/22:4n6); DG(18:1n7/0:0/22:5n6); DG(18:1n7/0:0/18:3n3); DG(18:1n7/0:0/18:4n3); DG(18:1n7/0:0/20:4n3); DG(18:1n7/0:0/20:5n3); DG(18:1n7/0:0/22:5n3); DG(18:1n7/0:0/22:6n3); DG(18:1n9/0:0/18:1n9); DG(18:1n9/0:0/20:1n9); DG(18:1n9/0:0/20:3n9); DG(18:1n9/0:0/22:1n9); DG(18:1n9/0:0/24:1n9); DG(18:1n9/0:0/18:2n6); DG(18:1n9/0:0/18:3n6); DG(18:1n9/0:0/20:2n6); DG(18:1n9/0:0/20:3n6); DG(18:1n9/0:0/20:4n6); DG(18:1n9/0:0/22:2n6); DG(18:1n9/0:0/22:4n6); DG(18:1n9/0:0/22:5n6); DG(18:1n9/0:0/18:3n3); DG(18:1n9/0:0/18:4n3); DG(18:1n9/0:0/20:4n3); DG(18:1n9/0:0/20:5n3); DG(18:1n9/0:0/22:5n3); DG(18:1n9/0:0/22:6n3); DG(20:1n9/0:0/20:1n9); DG(20:1n9/0:0/20:3n9); DG(20:1n9/0:0/22:1n9); DG(20:1n9/0:0/24:1n9); DG(20:1n9/0:0/18:2n6); DG(20:1n9/0:0/18:3n6); DG(20:1n9/0:0/20:2n6); DG(20:1n9/0:0/20:3n6); DG(20:1n9/0:0/20:4n6); DG(20:1n9/0:0/22:2n6); DG(20:1n9/0:0/22:4n6); DG(20:1n9/0:0/22:5n6); DG(20:1n9/0:0/18:3n3); DG(20:1n9/0:0/18:4n3); DG(20:1n9/0:0/20:4n3); DG(20:1n9/0:0/20:5n3); DG(20:1n9/0:0/22:5n3); DG(20:1n9/0:0/22:6n3); DG(20:3n9/0:0/20:3n9); DG(20:3n9/0:0/22:1n9); DG(20:3n9/0:0/24:1n9); DG(20:3n9/0:0/18:2n6); DG(20:3n9/0:0/18:3n6); DG(20:3n9/0:0/20:2n6); DG(20:3n9/0:0/20:3n6); DG(20:3n9/0:0/20:4n6); DG(20:3n9/0:0/22:2n6); DG(20:3n9/0:0/22:4n6); DG(20:3n9/0:0/22:5n6); DG(20:3n9/0:0/18:3n3); DG(20:3n9/0:0/18:4n3); DG(20:3n9/0:0/20:4n3); DG(20:3n9/0:0/20:5n3); DG(20:3n9/0:0/22:5n3); DG(20:3n9/0:0/22:6n3); DG(22:1n9/0:0/22:1n9); DG(22:1n9/0:0/24:1n9); DG(22:1n9/0:0/18:2n6); DG(22:1n9/0:0/18:3n6); DG(22:1n9/0:0/20:2n6); DG(22:1n9/0:0/20:3n6); DG(22:1n9/0:0/20:4n6); DG(22:1n9/0:0/22:2n6); DG(22:1n9/0:0/22:4n6); DG(22:1n9/0:0/22:5n6); DG(22:1n9/0:0/18:3n3); DG(22:1n9/0:0/18:4n3); DG(22:1n9/0:0/20:4n3); DG(22:1n9/0:0/20:5n3); DG(22:1n9/0:0/22:5n3); DG(22:1n9/0:0/22:6n3); DG(24:1n9/0:0/24:1n9); DG(24:1n9/0:0/18:2n6); DG(24:1n9/0:0/18:3n6); DG(24:1n9/0:0/20:2n6); DG(24:1n9/0:0/20:3n6); DG(24:1n9/0:0/20:4n6); DG(24:1n9/0:0/22:2n6); DG(24:1n9/0:0/22:4n6); DG(24:1n9/0:0/22:5n6); DG(24:1n9/0:0/18:3n3); DG(24:1n9/0:0/18:4n3); DG(24:1n9/0:0/20:4n3); DG(24:1n9/0:0/20:5n3); DG(24:1n9/0:0/22:5n3); DG(24:1n9/0:0/22:6n3); DG(18:2n6/0:0/18:2n6); DG(18:2n6/0:0/18:3n6); DG(18:2n6/0:0/20:2n6); DG(18:2n6/0:0/20:3n6); DG(18:2n6/0:0/20:4n6); DG(18:2n6/0:0/22:2n6); DG(18:2n6/0:0/22:4n6); DG(18:2n6/0:0/22:5n6); DG(18:2n6/0:0/18:3n3); DG(18:2n6/0:0/18:4n3); DG(18:2n6/0:0/20:4n3); DG(18:2n6/0:0/20:5n3); DG(18:2n6/0:0/22:5n3); DG(18:2n6/0:0/22:6n3); DG(18:3n6/0:0/18:3n6); DG(18:3n6/0:0/20:2n6); DG(18:3n6/0:0/20:3n6); DG(18:3n6/0:0/20:4n6); DG(18:3n6/0:0/22:2n6); DG(18:3n6/0:0/22:4n6); DG(18:3n6/0:0/22:5n6); DG(18:3n6/0:0/18:3n3); DG(18:3n6/0:0/18:4n3); DG(18:3n6/0:0/20:4n3); DG(18:3n6/0:0/20:5n3); DG(18:3n6/0:0/22:5n3); DG(18:3n6/0:0/22:6n3); DG(20:2n6/0:0/20:2n6); DG(20:2n6/0:0/20:3n6); DG(20:2n6/0:0/20:4n6); DG(20:2n6/0:0/22:2n6); DG(20:2n6/0:0/22:4n6); DG(20:2n6/0:0/22:5n6); DG(20:2n6/0:0/18:3n3); DG(20:2n6/0:0/18:4n3); DG(20:2n6/0:0/20:4n3); DG(20:2n6/0:0/20:5n3); DG(20:2n6/0:0/22:5n3); DG(20:2n6/0:0/22:6n3); DG(20:3n6/0:0/20:3n6); DG(20:3n6/0:0/20:4n6); DG(20:3n6/0:0/22:2n6); DG(20:3n6/0:0/22:4n6); DG(20:3n6/0:0/22:5n6); DG(20:3n6/0:0/18:3n3); DG(20:3n6/0:0/18:4n3); DG(20:3n6/0:0/20:4n3); DG(20:3n6/0:0/20:5n3); DG(20:3n6/0:0/22:5n3); DG(20:3n6/0:0/22:6n3); DG(20:4n6/0:0/20:4n6); DG(20:4n6/0:0/22:2n6); DG(20:4n6/0:0/22:4n6); DG(20:4n6/0:0/22:5n6); DG(20:4n6/0:0/18:3n3); DG(20:4n6/0:0/18:4n3); DG(20:4n6/0:0/20:4n3); DG(20:4n6/0:0/20:5n3); DG(20:4n6/0:0/22:5n3); DG(20:4n6/0:0/22:6n3); DG(22:2n6/0:0/22:2n6); DG(22:2n6/0:0/22:4n6); DG(22:2n6/0:0/22:5n6); DG(22:2n6/0:0/18:3n3); DG(22:2n6/0:0/18:4n3); DG(22:2n6/0:0/20:4n3); DG(22:2n6/0:0/20:5n3); DG(22:2n6/0:0/22:5n3); DG(22:2n6/0:0/22:6n3); DG(22:4n6/0:0/22:4n6); DG(22:4n6/0:0/22:5n6); DG(22:4n6/0:0/18:3n3); DG(22:4n6/0:0/18:4n3); DG(22:4n6/0:0/20:4n3); DG(22:4n6/0:0/20:5n3); DG(22:4n6/0:0/22:5n3); DG(22:4n6/0:0/22:6n3); DG(22:5n6/0:0/22:5n6); DG(22:5n6/0:0/18:3n3); DG(22:5n6/0:0/18:4n3); DG(22:5n6/0:0/20:4n3); DG(22:5n6/0:0/20:5n3); DG(22:5n6/0:0/22:5n3); DG(22:5n6/0:0/22:6n3); DG(18:3n3/0:0/18:3n3); DG(18:3n3/0:0/18:4n3); DG(18:3n3/0:0/20:4n3); DG(18:3n3/0:0/20:5n3); DG(18:3n3/0:0/22:5n3); DG(18:3n3/0:0/22:6n3); DG(18:4n3/0:0/18:4n3); DG(18:4n3/0:0/20:4n3); DG(18:4n3/0:0/20:5n3); DG(18:4n3/0:0/22:5n3); DG(18:4n3/0:0/22:6n3); DG(20:4n3/0:0/20:4n3); DG(20:4n3/0:0/20:5n3); DG(20:4n3/0:0/22:5n3); DG(20:4n3/0:0/22:6n3); DG(20:5n3/0:0/20:5n3); DG(20:5n3/0:0/22:5n3); DG(20:5n3/0:0/22:6n3); DG(22:5n3/0:0/22:5n3); DG(22:5n3/0:0/22:6n3); DG(22:6n3/0:0/22:6n3); Diacylglycerol

Gene Ontology:
Function: hydrolase activity, acting on ester bonds; catalytic activity; hydrolase activity; carboxylesterase activity; triglyceride lipase activity
Process: metabolic process; primary metabolic process; lipid metabolic process

References:
PMID 14702039, PMID 15489334, PMID 18669648, PMID 19690332, PMID 18691976, PMID 12690205, PMID 17053785, PMID 16303743, PMID 14610053

Protein: Sn1-specific diacylglycerol lipase beta (gene DAGLB, UniProt Q8NCG7, HMDBP07283, locus 7p22.1); also called DGL-beta, KCCR13L (part 2 of 2)